Fatty acid elongation in Corynebacterium halotolerans YIM 70093 = DSM 44683
Subsystem of Path2Models BMID000000142765, a genome-scale metabolic model of Corynebacterium halotolerans YIM 70093 = DSM 44683. It holds 8 reactions and 5 genes.
The model assigns no subsystems; reactions are grouped by the KEGG pathway of their KEGG reaction, so a group may be only a fragment of its pathway. Arrows are two-way because the pipeline did not curate directions.

1. butanoyl-CoA:acetyl-CoA C-butanoyltransferase, EC 2.3.1.155, 2.3.1.16, 2.3.1.9
   CoA + 3-oxohexanoyl-CoA ⇌ acetyl-CoA(4-) + butanoyl-CoA  (intracellular)
   Genes: A605_11050

2. (S)-Hydroxyhexanoyl-CoA hydro-lyase, EC 4.2.1.-, 4.2.1.17, 4.2.1.74
   H2O + trans-hex-2-enoyl-CoA ⇌ (S)-3-hydroxyhexanoyl-CoA  (intracellular)
   Genes: A605_07735

3. (S)-Hydroxyoctanoyl-CoA hydro-lyase, EC 4.2.1.17, 4.2.1.74
   H2O + trans-oct-2-enoyl-CoA ⇌ (S)-3-hydroxyoctanoyl-CoA  (intracellular)
   Genes: A605_07735

4. (S)-Hydroxydecanoyl-CoA hydro-lyase, EC 4.2.1.17, 4.2.1.74
   H2O + trans-dec-2-enoyl-CoA ⇌ (S)-3-hydroxydecanoyl-CoA  (intracellular)
   Genes: A605_07735

5. (S)-3-Hydroxydodecanoyl-CoA hydro-lyase, EC 4.2.1.17, 4.2.1.74
   H2O + trans-dodec-2-enoyl-CoA(4-) ⇌ (S)-3-hydroxylauroyl-CoA  (intracellular)
   Genes: A605_07735

6. (S)-3-Hydroxytetradecanoyl-CoA hydro-lyase, EC 4.2.1.17, 4.2.1.74
   H2O + trans-tetradec-2-enoyl-CoA ⇌ (S)-3-hydroxytetradecanoyl-CoA  (intracellular)
   Genes: A605_07735

7. (S)-3-Hydroxyhexadecanoyl-CoA hydro-lyase, EC 4.2.1.17, 4.2.1.74
   H2O + (E)-hexadec-2-enoyl-CoA ⇌ (S)-3-hydroxypalmitoyl-CoA  (intracellular)
   Genes: A605_07735

8. Palmitoyl-CoA hydrolase, EC 3.1.2.2, 3.1.2.22
   H2O + palmitoyl-CoA ⇌ H(+) + palmitate + CoA  (intracellular)
   Genes: A605_08105 or A605_01965 or A605_10445